One subsystem of gapfilled_cpd11461_c0 (C-CoMP-STC/GEM-mit1002), a genome-scale metabolic model of an organism or community that the file does not name: 10 reactions and 9 genes.
The model file names no subsystems; reactions are grouped by the subsystem or pathway that their identifiers have in BiGG, VMH, KEGG or MetaCyc, so a group may be only a fragment of its pathway.

reaction | equation | compartment | EC | gene rule | PMID
1-Deoxy-D-xylulose-5-phosphate isomeroreductase | NADP + 2-C-methyl-D-erythritol4-phosphate ⇌ NADPH + H+ + 1-deoxy-D-xylulose5-phosphate | cytosol | 1.1.1.267 | 984 | -
(R)-Mevalonate:NADP+ oxidoreductase (CoA acylating) | 2 NADPH + 2 H+ + HMG-CoA → 2 NADP + CoA + Mevalonic acid | cytosol | 1.1.1.34 | 3531 or 776 | -
CTP: 2-C-Methyl-D-erythritol 4-phosphate cytidylyltransferase | CTP + 2-C-methyl-D-erythritol4-phosphate → PPi + 4--cytidine5-diphospho-2-C-methyl-D-erythritol | cytosol | 2.7.7.60 | 611 | -
ATP:4-(Cytidine 5'-diphospho)-2-C-methyl-D-erythritol 2-phosphotransferase | ATP + 4--cytidine5-diphospho-2-C-methyl-D-erythritol → ADP + H+ + 2-phospho-4--cytidine5-diphospho-2-C-methyl-D-erythritol | cytosol | 2.7.1.148 | 1449 | -
2-Phospho-4-(cytidine 5'-diphospho)-2-C-methyl-D-erythritol CMP-lyase (cyclizing) | 2-phospho-4--cytidine5-diphospho-2-C-methyl-D-erythritol ⇌ CMP + 2-C-methyl-D-erythritol2-4-cyclodiphosphate | cytosol | 4.6.1.12 | 610 | -
(E)-4-hydroxy-3-methylbut-2-en-1-yl-diphosphate:oxidized ferredoxinoxidoreductase (hydrating) | 2 H+ + 2-C-methyl-D-erythritol2-4-cyclodiphosphate + 2 Reducedferredoxin → H2O + 1-Hydroxy-2-methyl-2-butenyl 4-diphosphate + 2 Oxidizedferredoxin | cytosol | 1.17.7.1 | - | -
1-hydroxy-2-methyl-2-(E)-butenyl 4-diphosphate reductase (dmpp) | NADH + H+ + 1-Hydroxy-2-methyl-2-butenyl 4-diphosphate → H2O + NAD + DMAPP | cytosol | 1.17.1.2 | 2649 | -
isopentenyl-diphosphate:NAD(P)+ oxidoreductase | NADPH + H+ + 1-Hydroxy-2-methyl-2-butenyl 4-diphosphate → H2O + NADP + Isopentenyldiphosphate | cytosol | 1.17.1.2 | 2649 | -
Geranyl-diphosphate:isopentenyl-diphosphate geranyltrans-transferase | Isopentenyldiphosphate + Geranyldiphosphate → PPi + H+ + Farnesyldiphosphate | cytosol | 2.5.1.10 | 2602 | -
(2E,6E)-farnesyl-diphosphate:isopentenyl-diphosphate farnesyltranstransferase (adding 5 isopentenyl units) | 5 Isopentenyldiphosphate + Farnesyldiphosphate → 5 PPi + 5 H+ + Farnesylfarnesylgeraniol | cytosol | 2.5.1.90 | 559 | -

Subsystem: Terpenoid backbone biosynthesis